Organism: Rattus norvegicus
Category: Metabolic

Summary:
A triglyceride (TG, triacylglycerol, TAG, or triacylglyceride) is an ester derived from glycerol and three fatty acids. Triglycerides are the main constituents of body fat in humans and other animals, as well as vegetable fat. They are also present in the blood to enable the bidirectional transference of adipose fat and blood glucose from the liver, and are a major component of human skin oils (Wikipedia). De novo biosynthesis of triglycerides is also known as the phosphatidic acid pathway, and it is mainly associated with the liver and adipose tissue. All membrane-localized enzymes are coloured dark green in the image. First, dihydroxyacetone phosphate (or glycerone phosphate) from glycolysis is used by the cytosolic enzyme glycerol-3-phosphate dehydrogenase [NAD(+)] to synthesize sn-glycerol 3-phosphate. Second, the mitochondrial outer membrane enzyme glycerol-3-phosphate acyltransferase esterifies an acyl-group to the sn-1 position of sn-glycerol 3-phosphate to form 1-acyl-sn-glycerol 3-phosphate (lysophosphatidic acid or LPA). The next three steps are localized to the endoplasmic reticulum membrane. The enzyme 1-acyl-sn-glycerol-3-phosphate acyltransferase converts LPA into phosphatidic acid (1,2-diacyl-sn-glycerol 3-phosphate) by esterifying an acyl-group to the sn-2 position of the glycerol backbone. Next, magnesium-dependent phosphatidate phosphatase catalyzes the conversion of phosphatidic acid into diacylglycerol. Last, the enzyme diacylglycerol O-acyltransferase synthesizes triacylglycerol from diacylglycerol and a fatty acyl-CoA.

Reactions:
1. NADH + Dihydroxyacetone phosphate + Hydrogen Ion => NAD + Glycerol 3-phosphate; catalysed by Glycerol-3-phosphate dehydrogenase [NAD(+)], cytoplasmic (Gpd1l)
2. Meadoyl-CoA + Glycerol 3-phosphate => Coenzyme A + LPA(20:3(5Z,8Z,11Z)/0:0); catalysed by Glycerol-3-phosphate acyltransferase 2, mitochondrial (Gpat2)
3. Transport: LPA(20:3(5Z,8Z,11Z)/0:0) [Mitochondrial Outer Membrane] => LPA(20:3(5Z,8Z,11Z)/0:0) [Endoplasmic Reticulum Membrane]
4. Arachidonyl-CoA + LPA(20:3(5Z,8Z,11Z)/0:0) => Coenzyme A + PA(20:3(5Z,8Z,11Z)/20:4(5Z,8Z,11Z,14Z)); catalysed by 1-acylglycerol-3-phosphate O-acyltransferase 1
5. PA(20:3(5Z,8Z,11Z)/20:4(5Z,8Z,11Z,14Z)) + Water => DG(20:3(5Z,8Z,11Z)/20:4(5Z,8Z,11Z,14Z)/0:0) + Phosphate; catalysed by Lipin 2
6. DG(20:3(5Z,8Z,11Z)/20:4(5Z,8Z,11Z,14Z)/0:0) + Eicosapentaenoyl-CoA => Coenzyme A + TG(20:3(5Z,8Z,11Z)/20:4(5Z,8Z,11Z,14Z)/20:5(5Z,8Z,11Z,14Z,17Z)); catalysed by Diacylglycerol O-acyltransferase (Dgat1)

Linked pathways:
Glycolysis via Dihydroxyacetone phosphate

Proteins:
Glycerol-3-phosphate dehydrogenase [NAD(+)] (Gpd1l, D3ZAP9); Glycerol-3-phosphate acyltransferase 2, mitochondrial (Gpat2, D3ZI76); 1-acylglycerol-3-phosphate O-acyltransferase 1; Lipin 2; Diacylglycerol O-acyltransferase 1 (Dgat1, Q9ERM3)

Metabolites:
Arachidonyl-CoA; Coenzyme A; DG(20:3(5Z,8Z,11Z)/20:4(5Z,8Z,11Z,14Z)/0:0); Dihydroxyacetone phosphate; Eicosapentaenoyl-CoA; Glycerol 3-phosphate; Hydrogen Ion; LPA(20:3(5Z,8Z,11Z)/0:0); Meadoyl-CoA; NAD; NADH; PA(20:3(5Z,8Z,11Z)/20:4(5Z,8Z,11Z,14Z)); Phosphate; TG(20:3(5Z,8Z,11Z)/20:4(5Z,8Z,11Z,14Z)/20:5(5Z,8Z,11Z,14Z,17Z)); Water

Pathway: De Novo Triacylglycerol Biosynthesis TG(20:3(5Z,8Z,11Z)/20:4(5Z,8Z,11Z,14Z)/20:5(5Z,8Z,11Z,14Z,17Z)) (SMP0091894, PW092915)